One subsystem of YL2 (AGStecher/OMM12-Resource), a genome-scale metabolic model of Bifidobacterium animalis: 7 reactions and 2 genes.

reaction | equation | compartment | EC | gene rule | PMID
AMP:diphosphate phospho-D-ribosyltransferase | PRPP + Adenine → H+ + AMP + PPi | cytosol | 2.4.2.7 | QQQ90178_1 | -
IMP:diphosphate phospho-D-ribosyltransferase | PRPP + HYXN → H+ + PPi + IMP | cytosol | 2.4.2.8 | - | -
GMP:diphosphate 5-phospho-alpha-D-ribosyltransferase | PRPP + Guanine → H+ + PPi + GMP | cytosol | 2.4.2.22 | QQQ90078_1 or QQQ90178_1 | -
XMP:pyrophosphate phosphoribosyltransferase | PRPP + XAN → H+ + PPi + XMP | cytosol | 2.4.2.22 | QQQ90078_1 | -
6-thioinosine 5'-monophosphate:diphosphate phospho-D-ribosyltransferase | PRPP + Mercaptopurine ⇌ PPi + 6-Thioinosine 5'-monophosphate | cytosol | 2.4.2.8 | - | -
6-methylthiopurine 5'-monophosphate ribonucleotide:diphosphate phospho-D-ribosyltransferase | PRPP + 6-Methylmercaptopurine → PPi + 6-Methylthioinosine-5'-monophosphate | cytosol | 2.4.2.8 | - | -
6-thioguanosine monophosphate:diphosphate phospho-D-ribosyltransferase | PRPP + Thioguanine ⇌ PPi + 6-Thioguanosine monophosphate | cytosol | 2.4.2.8 | - | -

Genes: QQQ90178_1, QQQ90078_1

Subsystem: guanine and guanosine salvage